Cardiolipin Biosynthesis CL(18:2(9Z,12Z)/20:2(11Z,14Z)/18:0/18:4(6Z,9Z,12Z,15Z)) (SMP0657870)

Organism: Rattus norvegicus
Category: Metabolite Pathway / Metabolic
Propagated by homology from SMP0217967

Description:
Cardiolipin (CL) is an important component of the inner mitochondrial membrane where it constitutes about 20% of the total lipid composition. It is essential for the optimal function of numerous enzymes that are involved in mitochondrial energy metabolism (Wikipedia). Cardiolipin biosynthesis occurs mainly in the mitochondria, but there also exists an alternative synthesis route for CDP-diacylglycerol that takes place in the endoplasmic reticulum. This second route may supplement this pathway. All membrane-localized enzymes are coloured dark green in the image. First, dihydroxyacetone phosphate (or glycerone phosphate) from glycolysis is used by the cytosolic enzyme glycerol-3-phosphate dehydrogenase [NAD(+)] to synthesize sn-glycerol 3-phosphate. Second, the mitochondrial outer membrane enzyme glycerol-3-phosphate acyltransferase esterifies an acyl-group to the sn-1 position of sn-glycerol 3-phosphate to form 1-acyl-sn-glycerol 3-phosphate (lysophosphatidic acid or LPA). Third, the enzyme 1-acyl-sn-glycerol-3-phosphate acyltransferase converts LPA into phosphatidic acid (PA or 1,2-diacyl-sn-glycerol 3-phosphate) by esterifying an acyl-group to the sn-2 position of the glycerol backbone. PA is then transferred to the inner mitochondrial membrane to continue cardiolipin synthesis. Fourth, magnesium-dependent phosphatidate cytidylyltransferase catalyzes the conversion of PA into CDP-diacylglycerol. Fifth, CDP-diacylglycerol--glycerol-3-phosphate 3-phosphatidyltransferase synthesizes phosphatidylglycerophosphate (PGP). Sixth, phosphatidylglycerophosphatase and protein-tyrosine phosphatase dephosphorylates PGP to form phosphatidylglycerol (PG). Last, cardiolipin synthase catalyzes the synthesis of cardiolipin by transferring a phosphatidyl group from a second CDP-diacylglycerol to PG. It requires a divalent metal cation cofactor.

References:
PMID 15057822, PMID 22673903, PMID 15489334, PMID 15632090